One subsystem of Path2Models BMID000000142804, a genome-scale metabolic model of Enterococcus sp. 7L76: 3 reactions and 3 genes.
The model assigns no subsystems; reactions are grouped by the KEGG pathway of their KEGG reaction, so a group may be only a fragment of its pathway. Arrows are two-way because the pipeline did not curate directions.

reaction | equation | compartment | EC | gene rule | PMID
dTDP-6-deoxy-L-talose:NADP+ 4-oxidoreductase | H(+) + dTDP-4-dehydro-6-deoxy-L-mannose(2-) + NADPH <-> NADP(+) + dTDP-6-deoxy-beta-L-mannose | intracellular | 1.1.1.133, 1.1.1.134 | ENT_14760 | -
dTDPglucose 4,6-hydro-lyase | H2O + dTDP-4-dehydro-6-deoxy-alpha-D-glucose <-> dTDP-alpha-D-glucose | intracellular | 4.2.1.46 | ENT_14770 | -
dTTP:alpha-D-glucose-1-phosphate thymidylyltransferase | H(+) + diphosphate(3-) + dTDP-alpha-D-glucose <-> H(+) + dTTP(3-) + alpha-D-glucose 1-phosphate(2-) | intracellular | 2.7.7.24, 2.7.7.33 | ENT_14790 | -

Genes: ENT_14760, ENT_14770, ENT_14790

Subsystem: Polyketide sugar unit biosynthesis